AGORA2 Streptococcus agalactiae BSU165: Purine catabolism
Organism: Streptococcus agalactiae BSU165
14 reactions and 17 genes.

reaction | equation | compartment | EC | gene rule | PMID
5AIZCDC: 5aizc decarboxylase | 5-amino-1-(5-phospho-D-ribosyl)imidazole-4-carboxylate + H+ -> 5-amino-1-(5-phospho-D-ribosyl)imidazole + CO2 | cytosol | 4.1.1.21 | (SAG0106_RS116045 and SAG0106_RS116040) or SAG0106_RS116045 or SAG0106_RS116040 | -
5HISAH: 5-Hydroxyisourate amidohydrolase | 5-Hydroxyisourate + H2O <-> 5-Hydroxy-2-oxo-4-ureido-2,5-dihydro-1H-imidazole-5-carboxylate + H+ | cytosol | - | WP_000275479.1 or SAG0106_RS112950 | -
ADA: Adenosine Deaminase | Adenosine + H2O + H+ -> Inosine + Ammonium | cytosol | 3.5.4.4 | WP_000189639.1 or SAG0106_RS113775 | -
PUNP5: Purine-Nucleoside Phosphorylase (Inosine) | Inosine + phosphate <-> Hypoxanthine + alpha-D-Ribose 1-phosphate | cytosol | 2.4.2.1, 2.4.2.15 | (SAG0106_RS112300 or SAG0106_RS112290) or (deoD or WP_000173383.1 or WP_001866071.1) | -
PUNP6: Purine-Nucleoside Phosphorylase (Deoxyinosine) | Deoxyinosine + phosphate <-> 2-Deoxy-D-ribose 1-phosphate + Hypoxanthine | cytosol | 2.4.2.1, 2.4.2.4 | (SAG0106_RS112300 or SAG0106_RS112290) or (deoD or WP_000173383.1 or WP_001866071.1) | -
PUNP2: Purine-Nucleoside Phosphorylase (Deoxyadenosine) | 2-deoxyadenosine + phosphate <-> 2-Deoxy-D-ribose 1-phosphate + Adenine | cytosol | 2.4.2.1 | (SAG0106_RS112290 or SAG0106_RS112300) or (WP_000173383.1 or WP_001866071.1 or deoD) | -
PUNP4: Purine-Nucleoside Phosphorylase (Deoxyguanosine) | Deoxyguanosine + phosphate <-> 2-Deoxy-D-ribose 1-phosphate + Guanine | cytosol | 2.4.2.1, 2.4.2.4 | (SAG0106_RS112300 or SAG0106_RS112290) or (WP_001866071.1 or WP_000173383.1 or deoD) | -
GUAD: Guanine Deaminase | Guanine + H2O + H+ -> Ammonium + Xanthine | cytosol | 3.5.4.3 | SAG0106_RS113775 or WP_000189639.1 | -
XNTHNH: Xanthine hydrolysis | H2O + Xanthine <-> 5-Ureido-4-imidazole carboxylate + H+ | cytosol | - | SAG0106_RS119635 | -
XPPT: xanthine phosphoribosyltransferase | 5-Phospho-alpha-D-ribose 1-diphosphate + Xanthine -> Diphosphate + Xanthosine 5-phosphate | cytosol | 2.4.2.22, 2.4.2.8 | (SAG0106_RS116260 or hpt) or (SAG0106_RS112770 or QOR44_RS05425) | -
PUNP3: Purine-Nucleoside Phosphorylase (Guanosine) | Guanosine + phosphate <-> Guanine + alpha-D-Ribose 1-phosphate | cytosol | 2.4.2.1, 2.4.2.15 | (SAG0106_RS112290 or SAG0106_RS112300) or (WP_001866071.1 or WP_000173383.1 or deoD) | -
PNSDOPRT: Purine nucleoside:orthophosphate ribosyltransferase | Nebularine + phosphate <-> Purine + alpha-D-Ribose 1-phosphate | cytosol | - | WP_001866071.1 or WP_000173383.1 or deoD | -
FGLYH: N-Formiminoglycine hydroxylase | N-Formimidoylglycine <-> 4-Imidazolone + H2O + H+ | cytosol | - | SAG0106_RS119635 | -
NTD11: 5-Nucleotidase (IMP) | H2O + IMP -> Inosine + phosphate | cytosol | 3.1.3.5, 3.1.3.99 | SAG0106_RS114830 | -